iCTH664 (maranasgroup/iCTH669): Threonine and Lysine Metabolism
Organism: an organism or community that the file does not name
8 reactions and 11 genes.
The model file names no subsystems; reactions are grouped by the subsystem or pathway that their identifiers have in BiGG, VMH, KEGG or MetaCyc, so a group may be only a fragment of its pathway.

reaction | equation | compartment | EC | gene rule | PMID
Aspartate kinase | L Aspartate c + ATP_c => 4 Phospho L aspartate c + ADP_c | cytosol | 2.7.2.4 | GenBank_aspartate_kinase_Clo1313_0873 | -
Aspartate-semialdehyde dehydrogenase | L Aspartate4 semialdehyde c + NADP_c + Phosphate_c <=> 4 Phospho L aspartate c + H plus c + NADPH_c | cytosol | 1.2.1.11 | GenBank_aspartate__semialdehyde_dehydrogenase_Clo1313_1255 | -
Diaminopimelate decarboxylase | meso 2 6 Diaminopimelate c + H plus c => CO2_c + L Lysine c | cytosol | 4.1.1.20 | GenBank_diaminopimelate_decarboxylase_Clo1313_1540 | -
Lysine decarboxylase | H plus c + L Lysine c => Cadaverine_c + CO2_c | cytosol | 4.1.1.18 | GenBank_Orn/Lys/Arg_decarboxylase_major_region_Clo1313_2592 or GenBank_Orn/Lys/Arg_decarboxylase_major_region_Clo1313_2766 | -
Diaminopimelate epimerase | LL 2 6 Diaminopimelate c <=> meso 2 6 Diaminopimelate c | cytosol | 5.1.1.7 | GenBank_diaminopimelate_epimerase_Clo1313_0651 | -
Succinyldiaminopimelate transaminase | 2 Oxoglutarate c + N Succinyl L 2 6 diaminopimelate c <=> L Glutamate c + N Succinyl L 2 amino 6 oxopimelate c | cytosol | 2.6.1.17 | GenBank_acetylornithine_and_succinylornithine_aminotransferase_Clo1313_2558 | -
Homoserine kinase | ATP_c + L Homoserine c => ADP_c + H plus c + O Phospho L homoserine c | cytosol | 2.7.1.39 | GenBank_proposed_homoserine_kinase_Clo1313_0966 or GenBank_phosphoglycerate_mutase,_2,3__bisphosphoglycerate__independent_Clo1313_2092 or GenBank_metalloenzyme_domain_protein_Clo1313_2745 | -
Threonine synthase | H2O_c + O Phospho L homoserine c => Phosphate_c + L Threonine c | cytosol | 4.2.3.1 | GenBank_threonine_synthase_Clo1313_0867 | -